One subsystem of NfH1_transposed_filled_constrained (YahyaFarooqi/AntiGEM), a genome-scale metabolic model of Bacillus subtilis subsp. subtilis str. 168: 8 reactions and 10 genes.
The model file names no subsystems; reactions are grouped by the subsystem or pathway that their identifiers have in BiGG, VMH, KEGG or MetaCyc, so a group may be only a fragment of its pathway.

- 2-Amino-4-hydroxy-6-(erythro-1,2,3-trihydroxypropyl)dihydropteridine triphosphate + 3 H2O → Dihydroneopterin + 2 H+ + 3 Phosphate in the cytosol. Alkaline phosphatase  Dihydroneopterin (EC 3.1.3.1), encoded by phoA [BSU09410] or phoB [BSU05740].
- Glycolaldehyde + H2O + NAD+ → Glycolate + 2 H+ + NADH in the cytosol. Glycolaldehyde dehydrogenase (EC 1.2.1.21), encoded by aldY [BSU38830] or aldX [BSU39860] or dhaS [BSU19310].
- 2 Amino 4 hydroxy 6 hydroxymethyl 7 8 dihydropteridine + ATP → 2 Amino 4 hydroxy 6 hydroxymethyl 7 8 dihydropteridine diphosphate + AMP + H+ in the cytosol. 2-amino-4-hydroxy-6-hydroxymethyldihydropteridine diphosphokinase, encoded by folK [BSU00790].
- 2 Amino 4 hydroxy 6 hydroxymethyl 7 8 dihydropteridine diphosphate + 4-Aminobenzoate → Dihydropteroate + Diphosphate in the cytosol. Dihydropteroate synthase (EC 2.5.1.15), encoded by folP [BSU00770].
- 5,10-Methylenetetrahydrofolate + NADP+ → 5,10-Methenyltetrahydrofolate + NADPH in the cytosol. Methylenetetrahydrofolate dehydrogenase (NADP) (EC 1.5.1.5), encoded by folD [BSU24310].
- H2O + 5,10-Methenyltetrahydrofolate → 10-Formyltetrahydrofolate + H+ in the cytosol. Methenyltetrahydrofolate cyclohydrolase (EC 3.5.4.9, 1.5.1.15), encoded by folD [BSU24310].
- 10-Formyltetrahydrofolate + H2O → Formate + H+ + 5,6,7,8-Tetrahydrofolate in the cytosol. Formyltetrahydrofolate deformylase (EC 3.5.1.10), encoded by purU [BSU13110].
- 2 H+ + 5,10-Methylenetetrahydrofolate + NADPH → 5-Methyltetrahydrofolate + NADP+ in the cytosol. 5 10 methylenetetrahydrofolatereductase  NADPH (EC 1.5.1.20), encoded by samT [BSU11010].

Genes: folP, phoA, phoB, aldY, aldX, dhaS, purU, folK, folD, samT

Subsystem: Folate Metabolism